One subsystem of KBase model GCF_000022005.1, a genome-scale metabolic model of Caulobacter vibrioides NA1000: 16 reactions and 15 genes.
The model file names no subsystems; reactions are grouped by the subsystem or pathway that their identifiers have in BiGG, VMH, KEGG or MetaCyc, so a group may be only a fragment of its pathway.

1. L-Tyrosine:2-oxoglutarate aminotransferase, EC 2.6.1.1, 2.6.1.5, 2.6.1.57
   2-Oxoglutarate + L-Tyrosine ⇌ L-Glutamate + p-hydroxyphenylpyruvate  (cytosol)
   Genes: (CCNA_01446 and CCNA_00888 and CCNA_03215 and CCNA_01603) or (CCNA_02617 and CCNA_02306)

2. 4-Hydroxyphenylpyruvate:oxygen oxidoreductase (hydroxylating,decarboxylating), EC 1.13.11.27
   O2 + p-hydroxyphenylpyruvate ⇌ CO2 + Homogentisate  (cytosol)
   Genes: CCNA_02616

3. rxn03397_c0, EC 2.1.1.201
   S-Adenosyl-L-methionine + 2-Octaprenyl-6-methoxy-1,4-benzoquinone → S-Adenosyl-homocysteine + H+ + 2-Octaprenyl-3-methyl-6-methoxy-1,4-benzoquinone  (cytosol)

4. 3-demethylubiquinone-9 3-o-methyltransferase, EC 2.1.1.64
   S-Adenosyl-L-methionine + 2-Octaprenyl-3-methyl-5-hydroxy-6-methoxy-1,4-benzoquinone ⇌ S-Adenosyl-homocysteine + H+ + Ubiquinone-8  (cytosol)
   Genes: CCNA_00883

5. S-adenosyl-L-methionine:3-(all-trans-octaprenyl)benzene-1,2-diol 2-O-methyltransferase, EC 2.1.1.222
   S-Adenosyl-L-methionine + 2-Octaprenyl-6-hydroxyphenol ⇌ S-Adenosyl-homocysteine + H+ + 2-Octaprenyl-6-methoxyphenol  (cytosol)
   Genes: CCNA_00883

6. 2-Octaprenyl-3-methyl-6-methoxy-1,4-benzoquinone ,NADPH2:oxygen oxidoreductase, EC 1.14.13.-
   NADPH + O2 + H+ + 2-Octaprenyl-3-methyl-6-methoxy-1,4-benzoquinone → H2O + NADP + 2-Octaprenyl-3-methyl-5-hydroxy-6-methoxy-1,4-benzoquinone  (cytosol)
   Genes: CCNA_02280 and CCNA_00106

7. (1R,6R)-6-hydroxy-2-succinylcyclohexa-2,4-diene-1-carboxylate hydrolyase (2-succinylbenzoate-forming), EC 4.2.1.113
   SHCHC → H2O + Succinylbenzoate  (cytosol)

8. O-Succinylbenzoate:CoA ligase (AMP-forming), EC 6.2.1.26
   ATP + CoA + Succinylbenzoate → PPi + AMP + H+ + Succinylbenzoyl-CoA  (cytosol)

9. O-Succinylbenzoyl-CoA 1,4-dihydroxy-2-naphthoate-lyase, EC 4.1.3.36
   Succinylbenzoyl-CoA → CoA + 1-4-Dihydroxy-2-naphthoate  (cytosol)
   Genes: CCNA_01891

10. 4-(2-carboxyphenyl)-4-oxobutanoyl-CoA dehydratase (cyclizing), EC 4.1.3.36
   H+ + Succinylbenzoyl-CoA → H2O + 1,4-Dihydroxy-2-naphthoyl-CoA  (cytosol)
   Genes: CCNA_01891

11. chorismate pyruvate-lyase (4-hydroxybenzoate-forming), EC 4.1.3.40
   Chorismate → Pyruvate + 4-Hydroxybenzoate  (cytosol)

12. solanesyl-diphosphate:4-hydroxybenzoate nonaprenyltransferase, EC 2.5.1.39
   4-Hydroxybenzoate + Solanesyl diphosphate ⇌ PPi + H+ + Nonaprenyl-4-hydroxybenzoate  (cytosol)
   Genes: ubiA

13. all-trans-octaprenyl-diphosphate:4-hydroxybenzoate 3-octaprenyltransferase, EC 2.5.1.-, 2.5.1.39
   4-Hydroxybenzoate + Farnesylfarnesylgeraniol → PPi + H+ + 3-Octaprenyl-4-hydroxybenzoate  (cytosol)
   Genes: ubiA

14. 3-octaprenyl-4-hydroxybenzoate carboxy-lyase, EC 4.1.1.-
   H+ + 3-Octaprenyl-4-hydroxybenzoate → CO2 + 2-Octaprenylphenol  (cytosol)
   Genes: CCNA_00315 or CCNA_03399

15. rxn03394, EC 1.14.13.-
   NADPH + O2 + H+ + 2-Octaprenylphenol → H2O + NADP + 2-Octaprenyl-6-hydroxyphenol  (cytosol)
   Genes: ubiB

16. Chorismate hydroxymutase, EC 5.4.4.2, 5.4.99.6
   Chorismate → Isochorismate  (cytosol)

Genes: CCNA_01891, CCNA_00883, ubiA, CCNA_01446, CCNA_00888, CCNA_03215, CCNA_01603, CCNA_02617, CCNA_02306, CCNA_02280, CCNA_00106, CCNA_02616, CCNA_00315, CCNA_03399, ubiB

Subsystem: Ubiquinone and other terpenoid-quinone biosynthesis